1261057.4 (emmamglass/bacterialvaginosis_interactions): One carbon pool by folate
Organism: Gardnerella vaginalis JCP7275
14 reactions and 9 genes.
The model file names no subsystems; reactions are grouped by the subsystem or pathway that their identifiers have in BiGG, VMH, KEGG or MetaCyc, so a group may be only a fragment of its pathway.
The model names genes by KEGG entries, such as lpil:LIP_0154. These are probably homologs, not this organism's own genes.

1. 5-Formyltetrahydrofolate Cyclo-Ligase, EC 6.3.3.2
   5-Formyltetrahydrofolate + ATP => ADP + Phosphate + 5-10-Methenyltetrahydrofolate  (cytosol)
   Genes: lpil:LIP_0154

2. Methenyltetrahydrofolate Cyclohydrolase, EC 3.5.4.9
   10-Formyltetrahydrofolate + H+ <=> 5-10-Methenyltetrahydrofolate + H2O  (cytosol)
   Genes: gvg:HMPREF0421_20985

3. Methylenetetrahydrofolate Dehydrogenase (Nadp+), EC 1.5.1.5
   NADPH + 5-10-Methenyltetrahydrofolate <=> 5-10-Methylenetetrahydrofolate + NADP  (cytosol)
   Genes: gvg:HMPREF0421_20985

4. 5-Methyltetrahydrofolate:Nad+ Oxidoreductase, EC 1.5.1.20
   NADH + H+ + 5-10-Methylenetetrahydrofolate <=> NAD + 5-Methyltetrahydrofolate  (cytosol)
   Genes: gvh:HMPREF9231_0818

5. 5,10-methylenetetrahydrofolate reductase (FADH)-(NADP), EC 1.5.1.20
   NADPH + H+ + 5-10-Methylenetetrahydrofolate <=> NADP + 5-Methyltetrahydrofolate  (cytosol)
   Genes: gvh:HMPREF9231_0818

6. N2-Formyl-N1-(5-phospho-D-ribosyl)glycinamide formyltransferase, EC 2.1.2.2
   2 H+ + Tetrahydrofolate + N-Formyl-GAR <=> H2O + 5-10-Methenyltetrahydrofolate + GAR  (cytosol)
   Genes: gvh:HMPREF9231_0696

7. 5,6,7,8-Tetrahydrofolate:Nadp+ Oxidoreductase, EC 1.5.1.3
   2 NADPH + Folate + 2 H+ <=> 2 NADP + Tetrahydrofolate  (cytosol)
   Genes: gvg:HMPREF0421_20548

8. 5,6,7,8-tetrahydrofolate:NADP+ oxidoreductase, EC 1.5.1.3
   NADP + Tetrahydrofolate <=> NADPH + H+ + Dihydrofolate  (cytosol)
   Genes: gvg:HMPREF0421_20548

9. Dihydrofolate:NAD+ oxidoreductase, EC 1.5.1.3
   Dihydrofolate + NAD <=> NADH + H+ + Folate  (cytosol)
   Genes: gvg:HMPREF0421_20548

10. 5,6,7,8-Tetrahydrofolate:NAD+ oxidoreductase, EC 1.5.1.3
   2 NAD + Tetrahydrofolate <=> 2 NADH + 2 H+ + Folate  (cytosol)
   Genes: gvg:HMPREF0421_20548

11. Dihydrofolate:NADP+ oxidoreductase, EC 1.5.1.3
   NADP + Dihydrofolate <=> NADPH + H+ + Folate  (cytosol)
   Genes: gvg:HMPREF0421_20548

12. 5,6,7,8-Tetrahydrofolate:NAD+ oxidoreductase, EC 1.5.1.3
   NADH + H+ + Dihydrofolate <=> NAD + Tetrahydrofolate  (cytosol)
   Genes: gvg:HMPREF0421_20548

13. 10-Formyltetrahydrofolate:L-methionyl-tRNA N-formyltransferase, EC 2.1.2.9
   L-Methionyl-tRNA + 10-Formyltetrahydrofolate <=> N-Formylmethionyl-tRNA + H+ + Tetrahydrofolate  (cytosol)
   Genes: gvh:HMPREF9231_0777 or tmr:Tmar_0918 or thep:DYI95_004580

14. Formate--Tetrahydrofolate Ligase, EC 6.3.4.3
   Formate + ATP + Tetrahydrofolate <=> ADP + Phosphate + 10-Formyltetrahydrofolate  (cytosol)
   Genes: gvg:HMPREF0421_20275